Anaplerotic Reactions in Isoptericola variabilis 225
Subsystem of EMBL GEMs Isoptericola variabilis 225, a genome-scale metabolic model of Isoptericola variabilis 225. It holds 7 reactions and 8 genes.
The model file names no subsystems; reactions are grouped by the subsystem or pathway that their identifiers have in BiGG, VMH, KEGG or MetaCyc, so a group may be only a fragment of its pathway.

1. Isocitrate lyase, EC 4.1.3.1
   Isocitrate => Glyoxylate + Succinate  (cytosol)
   Genes: WP_013838063.1

2. Malate synthase, EC 2.3.3.9
   Acetyl-CoA + Glyoxylate + H2O => CoA + H+ + L-Malate  (cytosol)
   Genes: WP_013838062.1

3. Malic enzyme (NADP), EC 1.1.1.40
   L-Malate + NADP+ => CO2 + NADPH + Pyruvate  (cytosol)
   Genes: WP_013838712.1

4. Inorganic diphosphatase, EC 3.6.1.1
   H2O + Diphosphate => H+ + 2 Phosphate  (cytosol)
   Genes: WP_013838592.1 or WP_013839755.1 or WP_081474925.1

5. Inorganic triphosphatase, EC 3.6.1.25
   H2O + Inorganic triphosphate => H+ + Phosphate + Diphosphate  (cytosol)
   Genes: WP_013838592.1 or WP_081474925.1

6. Phosphoenolpyruvate carboxylase, EC 4.1.1.31
   CO2 + H2O + Phosphoenolpyruvate => H+ + Oxaloacetate + Phosphate  (cytosol)
   Genes: WP_081474928.1

7. Phosphoenolpyruvate carboxykinase, EC 4.1.1.49
   ATP + Oxaloacetate => ADP + CO2 + Phosphoenolpyruvate  (cytosol)
   Genes: WP_013837718.1

Genes: WP_013838063.1, WP_013838062.1, WP_013838712.1, WP_013838592.1, WP_013839755.1, WP_081474925.1, WP_081474928.1, WP_013837718.1